KBase model GCF_001719165.1: Peptidoglycan biosynthesis
Organism: Erythrobacter litoralis
7 reactions and 4 genes.
The model file names no subsystems; reactions are grouped by the subsystem or pathway that their identifiers have in BiGG, VMH, KEGG or MetaCyc, so a group may be only a fragment of its pathway.

1. Undecaprenyl-diphosphate phosphohydrolase (rxn03901_c0), EC 3.6.1.27
   H2O + Bactoprenyl diphosphate => Phosphate + 2 H+ + Undecaprenylphosphate  (cytosol)
   Genes: Ga0102493_RS14685

2. UDPMurAc(oyl-L-Ala-D-gamma-Glu-L-Lys-D-Ala-D-Ala):undecaprenyl-phosphate phospho-N-acetylmuramoyl-pentapeptide-transferase (rxn03903_c0), EC 2.7.8.13
   Undecaprenylphosphate + UDPMurAc(oyl-L-Ala-D-gamma-Glu-L-Lys-D-Ala-D-Ala) <=> UMP + MurAc(oyl-L-Ala-D-gamma-Glu-L-Lys-D-Ala-D-Ala)-diphospho- undecaprenol  (cytosol)
   Genes: Ga0102493_RS11850

3. UDP-N-acetylmuramoyl-L-alanyl-gamma-D-glutamyl-meso-2,6-diaminopimeloyl-D-alanyl-D-alanine:undecaprenyl-phosphate phospho-N-acetylmuramoyl-pentapeptide-transferase (rxn03904_c0), EC 2.7.8.13
   Undecaprenylphosphate + UDP-N-acetylmuramoyl-L-alanyl-D-glutamyl-6-carboxy-L-lysyl-D-alanyl- D-alanine <=> UMP + Undecaprenyl-diphospho-N-acetylmuramoyl-L-alanyl-D-glutamyl-meso-2-6-diaminopimeloyl-D-alanyl-D-alanine  (cytosol)
   Genes: Ga0102493_RS11850

4. UDP-N-acetyl-D-glucosamine:undecaprenyl-diphospho-N-acetylmuramoyl-L-alanyl-gamma-D-glutamyl-meso-2,6-diaminopimeloyl-D-alanyl-D-alanine 4-beta-N-acetylglucosaminlytransferase (rxn03408_c0), EC 2.4.1.227
   UDP-N-acetylglucosamine + Undecaprenyl-diphospho-N-acetylmuramoyl-L-alanyl-D-glutamyl-meso-2-6-diaminopimeloyl-D-alanyl-D-alanine <=> UDP + Undecaprenyl-diphospho-N-acetylmuramoyl--N-acetylglucosamine-L-ala-D-glu-meso-2-6-diaminopimeloyl-D-ala-D-ala  (cytosol)
   Genes: Ga0102493_RS11835

5. Undecaprenyl-diphospho-N-acetylmuramoyl-(N-acetylglucosamine)- (rxn03409_c0), EC 6.3.1.2
   ATP + NH3 + Undecaprenyl-diphospho-N-acetylmuramoyl--N-acetylglucosamine-L-ala-D-glu-meso-2-6-diaminopimeloyl-D-ala-D-ala => ADP + Phosphate + H+ + Undecaprenyl-diphospho-N-acetylmuramoyl-(N-acetylglucosamine)-L-alanyl-D-glutaminyl-meso-2,6-diaminopimeloyl-D-alanyl-D-alanine  (cytosol)
   Genes: Ga0102493_RS11975

6. UDP-N-acetyl-D-glucosamine:N-acetyl-alpha-D-muramyl(oyl-L-Ala-gamma-D-Glu-L-Lys-D-Ala-D-Ala)-diphosphoundecaprenol 4-beta-N-acetylglucosaminlytransferase (rxn03933_c0), EC 2.4.1.227
   UDP-N-acetylglucosamine + MurAc(oyl-L-Ala-D-gamma-Glu-L-Lys-D-Ala-D-Ala)-diphospho- undecaprenol <=> UDP + Undecaprenyl-diphospho-N-acetylmuramoyl-(N-acetylglucosamine)-L-alanyl-gamma-D-glutamyl-L-lysyl-D-alanyl-D-alanine  (cytosol)
   Genes: Ga0102493_RS11835

7. Undecaprenyl-diphospho-N-acetylmuramoyl-(N-acetylglucosamine)-L-alanyl-gamma-D-glutamyl-L-lysyl-D-alanyl-D-alanine:ammonia ligase (ADP-forming) (rxn03407_c0), EC 6.3.5.-
   ATP + NH3 + Undecaprenyl-diphospho-N-acetylmuramoyl-(N-acetylglucosamine)-L-alanyl-gamma-D-glutamyl-L-lysyl-D-alanyl-D-alanine => ADP + Phosphate + H+ + Undecaprenyl-diphospho-N-acetylmuramoyl-(N-acetylglucosamine)-L-alanyl-D-isoglutaminyl-L-lysyl-D-alanyl-D-alanine  (cytosol)
   Genes: Ga0102493_RS11975